Pentose phosphate pathway in Streptococcus agalactiae CCUG 39096 A
Subsystem of AGORA2 Streptococcus agalactiae CCUG 39096 A, a genome-scale metabolic model of Streptococcus agalactiae CCUG 39096 A, version 2.01. It holds 15 reactions and 26 genes.

1. Deoxyribokinase, EC 2.7.1.15
   ATP + 2-deoxy-D-ribose => 2-deoxy-D-ribose 5-phosphate(2-) + ADP + H+  (cytosol)
   Genes: SAG0067_RS119420 or WP_000065857.1

2. 2-Deoxy-D-ribose-5-phosphate acetaldehyde-lyase, EC 4.1.2.4
   2-deoxy-D-ribose 5-phosphate(2-) <=> Acetaldehyde + Glyceraldehyde 3-phosphate  (cytosol)
   Genes: SAG0067_RS120155

3. 2-dehydro-3-deoxy-D-gluconate-6-phosphate, EC 4.1.2.14
   2-Dehydro-3-deoxy-D-gluconate 6-phosphate <=> Glyceraldehyde 3-phosphate + Pyruvate  (cytosol)
   Genes: 1154816.3.1227_1.peg

4. Transaldolase, EC 2.2.1.2
   Glyceraldehyde 3-phosphate + Sedoheptulose 7-phosphate <=> D-Erythrose 4-phosphate + D-Fructose 6-phosphate  (cytosol)
   Genes: 1154816.3.1890_41.peg or 1154816.3.1966_41.peg

5. Sedoheptulose 1,7-bisphosphate D-glyceraldehyde-3-phosphate-lyase, EC 4.1.2.13
   Sedoheptulose 1,7-bisphosphate <=> Dihydroxyacetone phosphate + D-Erythrose 4-phosphate  (cytosol)
   Genes: SAG0067_RS119460

6. Transketolase, EC 2.2.1.1
   D-Erythrose 4-phosphate + D-xylulose 5-phosphate(2-) <=> D-Fructose 6-phosphate + Glyceraldehyde 3-phosphate  (cytosol)
   Genes: 1154816.3.1889_42.peg or 1154816.3.305_42.peg or 1154816.3.550_44.peg or 1154816.3.551_43.peg

7. Transketolase, EC 2.2.1.1
   alpha-D-Ribose 5-phosphate + D-xylulose 5-phosphate(2-) <=> Glyceraldehyde 3-phosphate + Sedoheptulose 7-phosphate  (cytosol)
   Genes: 1154816.3.1889_42.peg or 1154816.3.305_42.peg or 1154816.3.550_44.peg or 1154816.3.551_43.peg

8. ATPSedoheptulose 7-phosphate 1-phosphotransferase, EC 2.7.1.11
   ATP + Sedoheptulose 7-phosphate => ADP + H+ + Sedoheptulose 1,7-bisphosphate  (cytosol)
   Genes: SAG0067_RS116360 or SAG0067_RS111685

9. ATP:Sedoheptulose 1-Phosphotransferase, EC 2.7.1.3
   Sedoheptulose + ATP <=> Sedoheptulose 1-phosphate + ADP + H+  (cytosol)
   Genes: SAG0067_RS116405

10. Ribokinase, EC 2.7.1.15
   ATP + D-ribose => ADP + H+ + alpha-D-Ribose 5-phosphate  (cytosol)
   Genes: SAG0067_RS119420 or WP_000065857.1

11. Phosphoribosylpyrophosphate Synthetase, EC 2.7.6.1
   ATP + alpha-D-Ribose 5-phosphate <=> AMP + H+ + 5-Phospho-alpha-D-ribose 1-diphosphate  (cytosol)
   Genes: SAG0067_RS116685 or SAG0067_RS118245

12. D-Ribulokinase, EC 2.7.1.47
   ATP + D-ribulose => ADP + H+ + D-ribulose 5-phosphate(2-)  (cytosol)
   Genes: WP_000280417.1 or SAG0067_RS116005

13. Ribulose 5-Phosphate 3-Epimerase, EC 5.1.3.1
   D-ribulose 5-phosphate(2-) <=> D-xylulose 5-phosphate(2-)  (cytosol)
   Genes: (WP_000106178.1 or SAG0067_RS111930 or SAG0067_RS112130) or (SAG0067_RS115175 or WP_000139158.1)

14. D-Xylulose 5-phosphate D-glyceraldehyde-3-phosphate-lyase, EC 4.1.2.22
   phosphate + D-xylulose 5-phosphate(2-) => Acetyl phosphate + Glyceraldehyde 3-phosphate + H2O  (cytosol)
   Genes: SAG0067_RS111820 or WP_001288405.1

15. Xylulokinase, EC 2.7.1.17
   ATP + D-xylulose => ADP + H+ + D-xylulose 5-phosphate(2-)  (cytosol)
   Genes: SAG0067_RS111800